One subsystem of EMBL GEMs Atopobium vaginae DSM 15829, a genome-scale metabolic model of Atopobium vaginae DSM 15829: 28 reactions and 9 genes.
The model file names no subsystems; reactions are grouped by the subsystem or pathway that their identifiers have in BiGG, VMH, KEGG or MetaCyc, so a group may be only a fragment of its pathway.

reaction | equation | compartment | EC | gene rule | PMID
Acetaldehyde reversible transport | Acetaldehyde [extracellular space] <=> Acetaldehyde [cytosol] | several | - | none (spontaneous) | -
L alanine reversible transport via proton symport | L-Alanine [extracellular space] + H+ [extracellular space] <=> L-Alanine [cytosol] + H+ [cytosol] | several | - | I6G91_RS01450 | -
Benzoate transport (diffusion) | Benzoate [extracellular space] <=> Benzoate [cytosol] | several | - | none (spontaneous) | -
Choline transport via proton symport | Choline [extracellular space] + H+ [extracellular space] <=> Choline [cytosol] + H+ [cytosol] | several | - | - | -
CO2 transporter via diffusion | CO2 [extracellular space] <=> CO2 [cytosol] | several | - | none (spontaneous) | -
M-diaminopimelic acid ABC transport | ATP [cytosol] + H2O [cytosol] + Meso-2,6-Diaminoheptanedioate [extracellular space] => Meso-2,6-Diaminoheptanedioate [cytosol] + ADP [cytosol] + H+ [cytosol] + Phosphate [cytosol] | several | - | - | -
Fumarate transport via proton symport (3 H) | Fumarate [extracellular space] + 3 H+ [extracellular space] => Fumarate [cytosol] + 3 H+ [cytosol] | several | - | dcuC | -
Glyceraldehyde facilitated diffusion | D-Glyceraldehyde [extracellular space] <=> D-Glyceraldehyde [cytosol] | several | - | I6G91_RS03625 | -
Glycolate transport via proton symport, reversible | Glycolate [extracellular space] + H+ [extracellular space] <=> Glycolate [cytosol] + H+ [cytosol] | several | - | - | -
Glycerol transport via channel | Glycerol [cytosol] <=> Glycerol [extracellular space] | several | - | I6G91_RS03625 | -
Guanine reversible transport via proton symport | Guanine [extracellular space] + H+ [extracellular space] => Guanine [cytosol] + H+ [cytosol] | several | - | I6G91_RS02025 | -
H2O transport via diffusion | H2O [extracellular space] <=> H2O [cytosol] | several | - | none (spontaneous) | -
H2St | Hydrogen sulfide [extracellular space] <=> Hydrogen sulfide [cytosol] | several | - | none (spontaneous) | -
Hypoxanthine reversible transport via proton symport | H+ [extracellular space] + Hypoxanthine [extracellular space] => H+ [cytosol] + Hypoxanthine [cytosol] | several | - | I6G91_RS02025 | -
Potassium reversible transport  via proton symport | H+ [extracellular space] + Potassium [extracellular space] => H+ [cytosol] + Potassium [cytosol] | several | - | I6G91_RS03225 | -
Sodium proton antiporter  HNA is 11 | Sodium [cytosol] + H+ [extracellular space] => H+ [cytosol] + Sodium [extracellular space] | several | - | nhaA | -
Sodium proton antiporter (H:NA is 1.5) | 2 Sodium [cytosol] + 3 H+ [extracellular space] => 3 H+ [cytosol] + 2 Sodium [extracellular space] | several | - | I6G91_RS00010 | -
Nicotinamide acid uptake | Nicotinamide [extracellular space] => Nicotinamide [cytosol] | several | - | - | -
Ammonia reversible transport | Ammonium [extracellular space] <=> Ammonium [cytosol] | several | - | none (spontaneous) | -
O2 transport  diffusion | O2 [extracellular space] <=> O2 [cytosol] | several | - | none (spontaneous) | -
Phosphate reversible transport via symport | H+ [extracellular space] + Phosphate [extracellular space] <=> H+ [cytosol] + Phosphate [cytosol] | several | - | I6G91_RS01440 | -
Putrescine/ornithine antiporter | Ornithine [cytosol] + Putrescine [extracellular space] <=> Putrescine [cytosol] + Ornithine [extracellular space] | several | - | - | -
L-serine via sodium symport | Sodium [extracellular space] + L-Serine [extracellular space] => Sodium [cytosol] + L-Serine [cytosol] | several | - | sstT | -
Spermidine transport out via proton antiport | Spermidine [cytosol] + H+ [extracellular space] => H+ [cytosol] + Spermidine [extracellular space] | several | - | - | -
Thiamine transport in via proton symport | H+ [extracellular space] + Thiamin [extracellular space] => H+ [cytosol] + Thiamin [cytosol] | several | - | - | -
L-threonine  via sodium symport | Sodium [extracellular space] + L-Threonine [extracellular space] => Sodium [cytosol] + L-Threonine [cytosol] | several | - | sstT | -
Urea transport via facilitate diffusion | Urea [extracellular space] <=> Urea [cytosol] | several | - | I6G91_RS03625 | -
Xanthosine transport in via proton symport | H+ [extracellular space] + Xanthosine [extracellular space] <=> H+ [cytosol] + Xanthosine [cytosol] | several | - | - | -

Genes: I6G91_RS01450, dcuC, I6G91_RS03625, I6G91_RS02025, I6G91_RS03225, nhaA, I6G91_RS00010, I6G91_RS01440, sstT

Subsystem: Transport, extracellular